Model Exported from COBRA Toolbox (felipeg210303/Bacillus_GEMs_Paper): Vitamins and Cofactor Biosynthesis
Organism: an organism or community that the file does not name
4 reactions.

1. Protoporphyrinogen oxidase (anaerobic, FAD) (PPPGO4)
   3 FAD + Protoporphyrinogen IX → 3 FADH2 + Protoporphyrin  (cytoplasm)

2. Hydroxymethylpyrimidine kinase (CTP) (HMPK2)
   4-Amino-5-hydroxymethyl-2-methylpyrimidine + CTP → 4-Amino-2-methyl-5-phosphomethylpyrimidine + CDP + H+  (cytoplasm)

3. Hydroxymethylpyrimidine kinase (UTP) (HMPK3)
   4-Amino-5-hydroxymethyl-2-methylpyrimidine + UTP → 4-Amino-2-methyl-5-phosphomethylpyrimidine + H+ + UDP  (cytoplasm)

4. Hydroxymethylpyrimidine kinase (GTP) (HMPK4)
   4-Amino-5-hydroxymethyl-2-methylpyrimidine + GTP → 4-Amino-2-methyl-5-phosphomethylpyrimidine + GDP + H+  (cytoplasm)